Organism: Bos taurus
Category: Metabolic
Propagated by homology from PW040294

## Summary
A triglyceride (TG, triacylglycerol, TAG, or triacylglyceride) is an ester derived from glycerol and three fatty acids. Triglycerides are the main constituents of body fat in humans and other animals, as well as vegetable fat. They are also present in the blood to enable the bidirectional transference of adipose fat and blood glucose from the liver, and are a major component of human skin oils. (Wikipedia) De novo biosynthesis of triglycerides is also known as the phosphatidic acid pathway, and it is mainly associated with the liver and adipose tissue. All membrane-localized enzymes are coloured dark green in the image. First, dihydroxyacetone phosphate (or glycerone phosphate) from glycolysis is used by the cytosolic enzyme glycerol-3-phosphate dehydrogenase [NAD(+)] to synthesize sn-glycerol 3-phosphate. Second, the mitochondrial outer membrane enzyme glycerol-3-phosphate acyltransferase esterifies an acyl-group to the sn-1 position of sn-glycerol 3-phosphate to form 1-acyl-sn-glycerol 3-phosphate (lysophosphatidic acid or LPA). The next three steps are localized to the endoplasmic reticulum membrane. The enzyme 1-acyl-sn-glycerol-3-phosphate acyltransferase converts LPA into phosphatidic acid (1,2-diacyl-sn-glycerol 3-phosphate) by esterifying an acyl-group to the sn-2 position of the glycerol backbone. Next, magnesium-dependent phosphatidate phosphatase catalyzes the conversion of phosphatidic acid into diacylglycerol. Last, the enzyme diacylglycerol O-acyltransferase synthesizes triacylglycerol from diacylglycerol and a fatty acyl-CoA.

## Reactions among these elements
1. Dihydroxyacetone phosphate + NADH => Glycerol 3-phosphate + NAD; enzyme: Glycerol-3-phosphate dehydrogenase [NAD(+)], cytoplasmic (GPD1)
2. Anteisopentacosanoyl-CoA + Glycerol 3-phosphate => Coenzyme A + LysoPA(a-25:0/0:0); enzyme: Glycerol-3-phosphate acyltransferase (GNPAT)
3. LysoPA(a-25:0/0:0) + Isohexadecanoyl-CoA => Coenzyme A + PA(a-25:0/i-16:0); enzyme: 1-Acyl-sn-glycerol-3-phosphate acyltransferase (AGPAT1)
4. PA(a-25:0/i-16:0) + Water => DG(a-25:0/i-16:0/0:0) + Phosphate; enzyme: Phosphatidate phosphatase
5. DG(a-25:0/i-16:0/0:0) + Anteisoheneicosanoyl-CoA => TG(a-25:0/i-16:0/a-21:0) + Coenzyme A; enzyme: Diacylglycerol O-acyltransferase

## Proteins
Glycerol-3-phosphate dehydrogenase [NAD(+)], cytoplasmic (GPD1, Q5EA88)

## Metabolites
Anteisoheneicosanoyl-CoA; Anteisopentacosanoyl-CoA; Coenzyme A; DG(a-25:0/i-16:0/0:0); Dihydroxyacetone phosphate; Glycerol 3-phosphate; Hydrogen Ion; Isohexadecanoyl-CoA; LysoPA(a-25:0/0:0); NAD; NADH; PA(a-25:0/i-16:0); Phosphate; TG(a-25:0/i-16:0/a-21:0); Water

Pathway: De Novo Triacylglycerol Biosynthesis TG(a-25:0/i-16:0/a-21:0) (PW165098)